Prevotella_SEED_model (itsamit/BovineGut): Arginine and proline metabolism
Organism: an organism or community that the file does not name
20 reactions and 12 genes.
The model file names no subsystems; reactions are grouped by the subsystem or pathway that their identifiers have in BiGG, VMH, KEGG or MetaCyc, so a group may be only a fragment of its pathway.

1. ATP:L-glutamate 5-phosphotransferase (rxn00179_c0), EC 2.7.2.11
   ATP + L-Glutamate <=> ADP + L-Glutamyl 5-phosphate  (cytosol_0)
   Genes: fig|6666666.670881.peg.2314

2. L glutamate 5 semialdehyde NADP plus 5 oxidoreductase phosphorylating (rxn02373_c0), EC 1.2.1.41
   NADPH + H+ + L-Glutamyl 5-phosphate => NADP + Phosphate + L-Glutamate5-semialdehyde  (cytosol_0)
   Genes: fig|6666666.670881.peg.2315

3. L-glutamate 5-semialdehyde dehydratase (spontaneous) (rxn02374_c0)
   L-Glutamate5-semialdehyde => H2O + H+ + 1-Pyrroline-5-carboxylate  (cytosol_0)
   Genes: unknown gene

4. L-Proline:NADP+ 5-oxidoreductase (rxn00931_c0), EC 1.5.1.2
   NADP + L-Proline <=> NADPH + 2 H+ + 1-Pyrroline-5-carboxylate  (cytosol_0)
   Genes: fig|6666666.670881.peg.2309

5. L-Proline:NAD+ 5-oxidoreductase (rxn00929_c0), EC 1.5.1.2
   NAD + L-Proline <=> NADH + 2 H+ + 1-Pyrroline-5-carboxylate  (cytosol_0)
   Genes: fig|6666666.670881.peg.2309

6. L-Ornithine:2-oxo-acid aminotransferase (rxn00467_c0), EC 2.6.1.13
   L-Glutamate5-semialdehyde + L-Glutamate <=> Ornithine + 2-Oxoglutarate  (cytosol_0)
   Genes: unknown gene

7. L ornithine carboxy lyase putrescine forming (rxn00470_c0), EC 4.1.1.17
   Ornithine + H+ => CO2 + Putrescine  (cytosol_0)
   Genes: fig|6666666.670881.peg.487

8. carboxyspermidine:NADP+ oxidoreductase (rxn15947_c0), EC 1.5.1.-, 1.5.1.43
   NADPH + H+ + Putrescine + L-Aspartate4-semialdehyde <=> (2S)-2-amino-5-[(3-aminopropyl)amino]pentanoate + H2O + NADP  (cytosol_0)

9. carboxyspermidine carboxy-lyase (spermidine-forming) (rxn15949_c0), EC 4.1.1.-, 4.1.1.96
   (2S)-2-amino-5-[(3-aminopropyl)amino]pentanoate + H+ => CO2 + Spermidine  (cytosol_0)

10. N2-Acetyl-L-ornithine amidohydrolase (rxn00469_c0), EC 3.5.1.14, 3.5.1.16
   H2O + N-Acetylornithine <=> Acetate + Ornithine  (cytosol_0)
   Genes: fig|6666666.670881.peg.672

11. Carbamoyl-phosphate:L-ornithine carbamoyltransferase (rxn01019_c0), EC 2.1.3.3
   Ornithine + Carbamoylphosphate => Citrulline + Phosphate + H+  (cytosol_0)
   Genes: unknown gene

12. Creatinine iminohydrolase (rxn02090_c0), EC 3.5.4.1, 3.5.4.21
   H2O + H+ + Creatinine <=> NH3 + N-Methylhydantoin  (cytosol_0)
   Genes: fig|6666666.670881.peg.2013

13. 1-Pyrroline-4-hydroxy-2-carboxylate aminohydrolase (decyclizing) (rxn01635_c0), EC 3.5.4.22
   NH3 + 2,5-Dioxopentanoate => H2O + H+ + 1-Pyrroline-4-hydroxy-2-carboxylate  (cytosol_0)
   Genes: fig|6666666.670881.peg.2509

14. carbamoyl-phosphate:N2-succinyl-L-ornithine carbamoyltransferase (rxn14372_c0), EC 2.1.3.11
   H+ + Carbamoylphosphate + N2-Succinyl-L-ornithine <=> Phosphate + N-Succinyl-L-citrulline  (cytosol_0)
   Genes: fig|6666666.670881.peg.2317

15. gamma-glutamyl-gamma aminobutyric acid dehydrogenase (rxn05127_c0), EC 1.2.1.-
   H2O + NADP + gamma-glutamyl-gamma-butyraldehyde => NADPH + 2 H+ + gamma-Glutamyl-GABA  (cytosol_0)
   Genes: fig|6666666.670881.peg.47

16. L arginine carboxy lyase agmatine forming (rxn00405_c0), EC 4.1.1.19
   L-Arginine + H+ => CO2 + Agmatine  (cytosol_0)
   Genes: fig|6666666.670881.peg.2743

17. Agmatine iminohydrolase (rxn01029_c0), EC 3.5.3.12
   H2O + Agmatine => NH3 + N-Carbamoylputrescine  (cytosol_0)
   Genes: fig|6666666.670881.peg.1492

18. carbamoyl-phosphate:N2-acetyl-L-ornithine carbamoyltransferase (rxn05012_c0), EC 2.1.3.9
   Carbamoylphosphate + N-Acetylornithine => Phosphate + H+ + N-Acetyl-L-citrulline  (cytosol_0)
   Genes: fig|6666666.670881.peg.397

19. 4-aminobutanal:NAD+ 1-oxidoreductase (rxn01851_c0), EC 1.2.1.-, 1.2.1.19, 1.2.1.3
   H2O + NAD + 4-Aminobutanal => NADH + 2 H+ + GABA  (cytosol_0)
   Genes: fig|6666666.670881.peg.47

20. rxn05126 (rxn05126_c0), EC 1.2.1.-
   H2O + NAD + gamma-glutamyl-gamma-butyraldehyde => NADH + 2 H+ + gamma-Glutamyl-GABA  (cytosol_0)
   Genes: fig|6666666.670881.peg.47

Genes: fig|6666666.670881.peg.2314, fig|6666666.670881.peg.2013, fig|6666666.670881.peg.487, fig|6666666.670881.peg.2509, fig|6666666.670881.peg.2317, fig|6666666.670881.peg.47, fig|6666666.670881.peg.2743, fig|6666666.670881.peg.2309, fig|6666666.670881.peg.397, fig|6666666.670881.peg.672, fig|6666666.670881.peg.2315, fig|6666666.670881.peg.1492